MetaCyc:assimilatory sulfate reduction II in Arabidopsis thaliana
Subsystem of Model Exported from COBRA Toolbox (emilpaulitz/PCM), a genome-scale metabolic model of Arabidopsis thaliana. It holds 3 reactions and 4 genes.

1. APS reductase (APSR_h), EC 1.8.4.9
   2 Glutathione + Adenosine 5-phosphosulfate -> Adenosine 5-monophosphate + 2 H+, proton + Sulfite + Glutathione disulfide  (chloroplast)
   Genes: Lj6g3v1872560.1

2. ATP sulfurylase (ATPSL_h), EC 2.7.7.4
   Adenosine 5-triphosphate + Sulfate + H+, proton -> Diphosphate, Pyrophosphate + Adenosine 5-phosphosulfate  (chloroplast)
   Genes: Lj0g3v0358999.1 or Lj5g3v2045020.1

3. SO3 reductase (SO3R_h), EC 1.8.7.1
   7 H+, proton + Sulfite + 6 Reduced ferredoxin -> 3 H2O, water + 6 Oxidized ferredoxin + Hydrosulfide  (chloroplast)
   Genes: Lj3g3v3615680.1